Tetrahydrobiopterin metabolism in Escherichia coli KTE233
Subsystem of AGORA2 Escherichia coli KTE233, a genome-scale metabolic model of Escherichia coli KTE233, version 2.01. It holds 3 reactions and 2 genes.

1. 6, 7-Dihydropteridine Reductase, EC 1.5.1.34
   6,7-dihydrobiopterin + H+ + NADH -> NAD+ + 5,6,7,8-tetrahydrobiopterin  (cytosol)
   Genes: A191_RS07750

2. GTP Cyclohydrolase I, EC 3.5.4.16
   GTP + H2O -> 7,8-dihydroneopterin 3-triphosphate(4-) + Formate + H+  (cytosol)
   Genes: 1181777.3.162_1.peg

3. NADPH:6, 7-Dihydropteridine Oxidoreductase Ec:1.5.1.34
   6,7-dihydrobiopterin + H+ + NADPH -> NADP+ + 5,6,7,8-tetrahydrobiopterin  (cytosol)
   Genes: A191_RS07750

Genes: A191_RS07750, 1181777.3.162_1.peg